2702.148 (emmamglass/Gardnerella_Pangenome): Exchange and demand reactions
Organism: Gardnerella vaginalis
45 reactions.

Boundary reactions, extracellular, both ways: L-Histidine; Tetrathionate; Cl-; Mn2+; Co3+; Phosphatidylethanolamine; Squalene 2,3-oxide; K+; 3MOP; Ca2+; Na+; Dethiobiotin; FADH2; Mg; 4MOP; Fe2+; TPP; H+; Phosphate; methymenaquinol 7; O2; L-Alanine; L-Arginine; L-Asparagine; L-Aspartate; L-Cysteine; L-Glutamine; L-Glutamate; Glycine; L-Isoleucine; L-Leucine; L-Lysine; L-Methionine; L-Phenylalanine; L-Proline; L-Serine; L-Threonine; L-Tryptophan; L-Tyrosine; L-Valine; D-Glucose; Co2+; N2; Nitrite.
Boundary reactions, cytosol, leaves the system: Biomass.